AGORA2 Streptococcus parauberis KRS 02083: Arginine and proline metabolism
Organism: Streptococcus parauberis KRS 02083
15 reactions and 21 genes.

1. L-Arginine:glycine amidinotransferase (ARGAMDTR)
   4-Aminobutanoate + L-arginine <=> 4-Guanidinobutanoate + Ornithine  (cytosol)
   Genes: SPJ1_RS03895 or SPJ1_RS08820

2. ornithine transaminase (ORNTA), EC 2.6.1.13
   2-Oxoglutarate + Ornithine => L-Glutamate 5-semialdehyde + L-glutamate  (cytosol)

3. Glutamate-5-semialdehyde dehydrogenase, reversible (G5SDr), EC 1.2.1.41
   L-Glutamate 5-phosphate + H+ + NADPH <=> L-Glutamate 5-semialdehyde + NADP+ + phosphate  (cytosol)
   Genes: 1207545.3.796.peg

4. glutamate 5-kinase (GLU5K), EC 2.7.2.11
   ATP + L-glutamate => ADP + L-Glutamate 5-phosphate  (cytosol)
   Genes: 1207545.3.795.peg

5. Arginine deiminase (ARGDA), EC 3.5.3.6
   L-arginine + H2O => L-citrulline + Ammonium  (cytosol)
   Genes: (SPJ1_RS04115 or WP_003104748.1) or (WP_003104748.1 or SPJ1_RS04115)

6. Carbamate kinase (CBMKr), EC 2.7.2.2
   ATP + CO2 + Ammonium <=> ADP + Carbamoyl phosphate + 2 H+  (cytosol)
   Genes: SPJ1_RS04140 or WP_003103897.1

7. N-acetylornithine carbamoyltransferase (ACOCT), EC 2.1.3.9
   N(2)-acetyl-L-ornithine + Carbamoyl phosphate => N-Acetyl-L-citrulline + phosphate  (cytosol)
   Genes: WP_003108109.1 or SPJ1_RS03900 or WP_003108952.1 or WP_003108954.1

8. L-Erythro-4-Hydroxyglutamate:2-Oxoglutarate Aminotransferase (EHGLAT), EC 2.6.1.1
   2-Oxoglutarate + erythro-4-hydroxy-L-glutamate(1-) => 4-hydroxy-2-oxoglutarate(2-) + L-glutamate  (cytosol)
   Genes: WP_004234499.1 or SPJ1_RS01405 or SPJ1_RS00660

9. 2-dehydro-3-deoxy-phosphogluconate aldolase (DDPGA), EC 4.1.2.14
   4-hydroxy-2-oxoglutarate(2-) <=> glyoxylate + Pyruvate  (cytosol)
   Genes: (SPJ1_RS07605 and SPJ1_RS07605) or SPJ1_RS07605

10. gamma-glutamyl-gamma aminobutyric acid dehydrogenase (GGGABADr), EC 1.2.1.-
   gamma-glutamyl-gamma-butyraldehyde + H2O + NADP+ <=> gamma-glutamyl-gamma aminobutyric acid + 2 H+ + NADPH  (cytosol)
   Genes: SPJ1_RS06200 or WP_003108427.1

11. Gamma-glutamyl-gamma aminobutyric acid dehydrogenase, NAD (GGGABARr), EC 1.2.1.-
   gamma-glutamyl-gamma-butyraldehyde + H2O + NAD+ <=> gamma-glutamyl-gamma aminobutyric acid + 2 H+ + NADH  (cytosol)
   Genes: SPJ1_RS06200 or WP_003108427.1

12. methylthioadenosine nucleosidase (MTAN), EC 3.2.2.16
   5-Methylthioadenosine + H2O => 5-Methylthio-D-ribose + Adenine  (cytosol)
   Genes: SPJ1_RS02150 and SPJ1_RS02150

13. L-ProlineNADP+ 5-oxidoreductase (P5CRyr), EC 1.5.1.2
   NADP+ + L-proline <=> 1-Pyrroline-5-carboxylate + 2 H+ + NADPH  (cytosol)
   Genes: WP_003104671.1 or SPJ1_RS09155

14. L-ProlineNAD+ 5-Oxidoreductase (PRO1x), EC 1.5.1.2, 1.5.99.8
   NAD+ + L-proline => 1-Pyrroline-5-carboxylate + 2 H+ + NADH  (cytosol)
   Genes: WP_003104671.1 or SPJ1_RS09155

15. Succinylarginine dihydrolase (SADH), EC 2.6.1.69
   2 H2O + 2 H+ + N2-Succinyl-L-arginine => CO2 + 2 Ammonium + N2-Succinyl-L-ornithine  (cytosol)
   Genes: SPJ1_RS04115 or WP_003104748.1